Valine, leucine, and isoleucine metabolism in an organism or community that the file does not name
Subsystem of iCTH669 (maranasgroup/iCTH669), a genome-scale metabolic model of an organism or community that the file does not name. It holds 12 reactions and 12 genes.
The model file names no subsystems; reactions are grouped by the subsystem or pathway that their identifiers have in BiGG, VMH, KEGG or MetaCyc, so a group may be only a fragment of its pathway.

- 3 Isopropylmalate c ⇌ 2 Isopropylmaleate c + H2O_c in the cytosol. 3-isopropylmalate dehydratase (EC 4.2.1.33), encoded by GenBank_3__isopropylmalate_dehydratase,_small_subunit_Clo1313_2883 or GenBank_3__isopropylmalate_dehydratase,_large_subunit_Clo1313_2884. Rhea 10676, 10677, 10678, 10679; KEGG R04001; MetaNetX MNXR3133.
- 2 Isopropylmalate c ⇌ 2 Isopropylmaleate c + H2O_c in the cytosol. 2-isopropylmalate hydratase (EC 4.2.1.33), encoded by GenBank_3__isopropylmalate_dehydratase,_small_subunit_Clo1313_2883 or GenBank_3__isopropylmalate_dehydratase,_large_subunit_Clo1313_2884. Rhea 16293, 16294, 16295, 16296; KEGG R03968; MetaNetX MNXR3134.
- 3 Methyl 2 oxobutanoate c + Acetyl CoA c + H2O_c → 2 Isopropylmalate c + CoA_c + H plus c in the cytosol. 2-isopropylmalate synthase (EC 2.3.3.13), encoded by GenBank_2__isopropylmalate_synthase/homocitrate_synthase_family_protein_Clo1313_0102 or GenBank_2__isopropylmalate_synthase_Clo1313_0857 or GenBank_pyruvate_carboxyltransferase_Clo1313_0708. Rhea 21524, 21525, 21526, 21527; KEGG R01213; MetaNetX MNXR3135.
- H plus c + 2 Pyruvate_c → ALCTT_c + CO2_c in the cytosol. Acetolactate synthase (EC 2.2.1.6), encoded by GenBank_acetolactate_synthase,_large_subunit,_biosynthetic_type_Clo1313_0099 or GenBank_acetolactate_synthase,_small_subunit_Clo1313_0100 or GenBank_acetolactate_synthase,_large_subunit,_biosynthetic_type_Clo1313_0305. Rhea 20501, 20502, 20503, 20504, 25249, 25250, 25251, 25252; KEGG R00006, R00226; MetaNetX MNXR392.
- ALCTT_c + H plus c + NADPH_c → 2 3 Dihydroxy isovalerate c + NADP_c in the cytosol. Ketol-acid reductoisomerase (2,3-dihydroxy-3-methylbutanoate) (EC 1.1.1.86), encoded by GenBank_ketol__acid_reductoisomerase_Clo1313_0101. Rhea 22068, 22069, 22070, 22071; KEGG R03051, R04439; MetaNetX MNXR3145.
- 2 3 Dihydroxy isovalerate c → 3 Methyl 2 oxobutanoate c + H2O_c in the cytosol. Dihydroxy-acid dehydratase (2,3-dihydroxy-3-methylbutanoate) (EC 4.2.1.9), encoded by GenBank_dihydroxy__acid_dehydratase_Clo1313_0304. Rhea 20936, 20937, 20938, 20939, 24809, 24810, 24811, 24812; KEGG R01209, R04441; MetaNetX MNXR1535.
- 2 Oxoglutarate c + L Valine c ⇌ 3 Methyl 2 oxobutanoate c + L Glutamate c in the cytosol. Valine transaminase (EC 2.6.1.6, 2.6.1.42), encoded by GenBank_branched__chain_amino_acid_aminotransferase_Clo1313_1364. Rhea 24813, 24814, 24815, 24816; KEGG R01214; MetaNetX MNXR32586.
- 4MOP_c + L Glutamate c → 2 Oxoglutarate c + L Leucine c in the cytosol. Leucine transaminase (EC 2.6.1.6, 2.6.1.42, 2.6.1.67), encoded by GenBank_branched__chain_amino_acid_aminotransferase_Clo1313_1364. Rhea 18321, 18322, 18323, 18324; KEGG R01090; MetaNetX MNXR31792.
- 3MOP_c + L Glutamate c ⇌ 2 Oxoglutarate c + L Isoleucine c in the cytosol. Isoleucine transaminase (EC 2.6.1.42), encoded by GenBank_branched__chain_amino_acid_aminotransferase_Clo1313_1364. Rhea 24801, 24802, 24803, 24804; KEGG R02199; MetaNetX MNXR31743.
- 3 Isopropylmalate c + NAD_c ⇌ 2 isopropyl 3 oxosuccinate c + H plus c + NADH_c in the cytosol. 3-isopropylmalate dehydrogenase (EC 1.1.1.85), encoded by GenBank_3__isopropylmalate_dehydrogenase_Clo1313_2882. Rhea 10892, 10893, 10894, 10895; KEGG R04426; MetaNetX MNXR3132.
- 2 isopropyl 3 oxosuccinate c + H plus c → 4MOP_c + CO2_c in the cytosol. 2-Oxo-4-methyl-3-carboxypentanoate decarboxylation (EC 1.1.1.85), encoded by GenBank_3__isopropylmalate_dehydrogenase_Clo1313_2882. Rhea 25078, 25079, 25080, 25081; KEGG R01652; MetaNetX MNXR3962.
- 2 3 Dihydroxy 3 methylvalerate c → 3MOP_c + H2O_c in the cytosol. Dihydroxy acid dehydratase  2 3 dihydroxy 3 methylpentanoate (EC 4.2.1.9), encoded by GenBank_dihydroxy__acid_dehydratase_Clo1313_0304. Rhea 27694, 27695, 27696, 27697; KEGG R05070; MetaNetX MNXR1536.